Terpenoid backbone biosynthesis - Helicobacter pylori J99
KEGG pathway hpj00900
Organism: Helicobacter pylori J99 (Prokaryotes > Bacteria > Campylobacterota > Helicobacter)
Projected from a reference pathway through KEGG orthologs, so not all of it need apply to this organism.
Class: Metabolism > Metabolism of terpenoids and polyketides

C5 isoprenoid biosynthesis, non-mevalonate pathway (module M00096, partly present)
1. D-Glyceraldehyde 3-phosphate + Pyruvate <=> 1-Deoxy-D-xylulose 5-phosphate. Pyruvate + D-Glyceraldehyde 3-phosphate <=> 1-Deoxy-D-xylulose 5-phosphate + CO2 (R05636, EC 2.2.1.7). Catalysed by 1-deoxy-D-xylulose-5-phosphate synthase: dxs (jhp_0328).
2. 1-Deoxy-D-xylulose 5-phosphate => 2-C-Methyl-D-erythritol 4-phosphate. 2-C-Methyl-D-erythritol 4-phosphate + NADP+ <=> 1-Deoxy-D-xylulose 5-phosphate + NADPH + H+ (R05688, EC 1.1.1.267). Catalysed by 1-deoxy-D-xylulose-5-phosphate reductoisomerase: jhp_0202.
3. 2-C-Methyl-D-erythritol 4-phosphate => 4-(Cytidine 5'-diphospho)-2-C-methyl-D-erythritol. 2-C-Methyl-D-erythritol 4-phosphate + CTP <=> 4-(Cytidine 5'-diphospho)-2-C-methyl-D-erythritol + Diphosphate (R05633, EC 2.7.7.60). Catalysed by 2-C-methyl-D-erythritol 4-phosphate cytidylyltransferase / 2-C-methyl-D-erythritol 2,4-cyclodiphosphate synthase: jhp_0404.
4. 4-(Cytidine 5'-diphospho)-2-C-methyl-D-erythritol => 2-Phospho-4-(cytidine 5'-diphospho)-2-C-methyl-D-erythritol. 4-(Cytidine 5'-diphospho)-2-C-methyl-D-erythritol + ATP <=> 2-Phospho-4-(cytidine 5'-diphospho)-2-C-methyl-D-erythritol + ADP (R05634, EC 2.7.1.148). Catalysed by 4-diphosphocytidyl-2-C-methyl-D-erythritol kinase: jhp_1336.
5. 2-Phospho-4-(cytidine 5'-diphospho)-2-C-methyl-D-erythritol => 2-C-Methyl-D-erythritol 2,4-cyclodiphosphate. 2-Phospho-4-(cytidine 5'-diphospho)-2-C-methyl-D-erythritol <=> 2-C-Methyl-D-erythritol 2,4-cyclodiphosphate + CMP (R05637, EC 4.6.1.12). Catalysed by 2-C-methyl-D-erythritol 4-phosphate cytidylyltransferase / 2-C-methyl-D-erythritol 2,4-cyclodiphosphate synthase: jhp_0404.
6. 2-C-Methyl-D-erythritol 2,4-cyclodiphosphate => 1-Hydroxy-2-methyl-2-butenyl 4-diphosphate. 2-C-Methyl-D-erythritol 2,4-cyclodiphosphate + 2 Reduced ferredoxin <=> 1-Hydroxy-2-methyl-2-butenyl 4-diphosphate + H2O + 2 Oxidized ferredoxin (R08689, EC 1.17.7.1). Catalysed by (E)-4-hydroxy-3-methylbut-2-enyl-diphosphate synthase: jhp_0569. Alternatively: 1-Hydroxy-2-methyl-2-butenyl 4-diphosphate + H2O + Oxidized flavodoxin <=> 2-C-Methyl-D-erythritol 2,4-cyclodiphosphate + Reduced flavodoxin (R10859, EC 1.17.7.3). Catalysed by (E)-4-hydroxy-3-methylbut-2-enyl-diphosphate synthase: jhp_0569.
7. 1-Hydroxy-2-methyl-2-butenyl 4-diphosphate => Isopentenyl diphosphate. 1-Hydroxy-2-methyl-2-butenyl 4-diphosphate + 2 Reduced ferredoxin + 2 H+ <=> Isopentenyl diphosphate + 2 Oxidized ferredoxin + H2O (R05884, EC 1.17.7.4). Catalysed by 4-hydroxy-3-methylbut-2-en-1-yl diphosphate reductase: lytB (jhp_0981).
8. Isopentenyl diphosphate <=> Dimethylallyl diphosphate. Reaction R01123. No gene is listed for this step.

C10-C20 isoprenoid biosynthesis, bacteria (module M00364, partly present)
1. Dimethylallyl diphosphate + Isopentenyl diphosphate => Geranyl diphosphate. Dimethylallyl diphosphate + Isopentenyl diphosphate <=> Diphosphate + Geranyl diphosphate (R01658, EC 2.5.1.1). Catalysed by farnesyl diphosphate synthase: ispA (jhp_0864).
2. Geranyl diphosphate + Isopentenyl diphosphate => trans,trans-Farnesyl diphosphate. Geranyl diphosphate + Isopentenyl diphosphate <=> Diphosphate + trans,trans-Farnesyl diphosphate (R02003, EC 2.5.1.10). Catalysed by farnesyl diphosphate synthase: ispA.
3. trans,trans-Farnesyl diphosphate + Isopentenyl diphosphate => Geranylgeranyl diphosphate. Reaction R02061. No gene is listed for this step.

Further reactions
Acetyl-CoA <=> Acetoacetyl-CoA. 2 Acetyl-CoA <=> CoA + Acetoacetyl-CoA (R00238, EC 2.3.1.9). Catalysed by acetyl-CoA C-acetyltransferase: thl (jhp_0638).
trans-Anhydromevalonate 5-phosphate => Isopentenyl phosphate. trans-Anhydromevalonate 5-phosphate <=> Isopentenyl phosphate + CO2 (R12895, EC 4.1.1.126). Catalysed by flavin prenyltransferase: ubiD (jhp_1369).
1-Hydroxy-2-methyl-2-butenyl 4-diphosphate => Dimethylallyl diphosphate. Dimethylallyl diphosphate + 2 Oxidized ferredoxin + H2O <=> 1-Hydroxy-2-methyl-2-butenyl 4-diphosphate + 2 Reduced ferredoxin + 2 H+ (R08210, EC 1.17.7.4). Catalysed by 4-hydroxy-3-methylbut-2-en-1-yl diphosphate reductase: lytB.
trans,trans-Farnesyl diphosphate => di-trans,poly-cis-Undecaprenyl diphosphate. trans,trans-Farnesyl diphosphate + 8 Isopentenyl diphosphate <=> di-trans,poly-cis-Undecaprenyl diphosphate + 8 Diphosphate (R06447, EC 2.5.1.31). Catalysed by undecaprenyl diphosphate synthase: jhp_1142.
trans,trans-Farnesyl diphosphate => all-trans-Octaprenyl diphosphate. trans,trans-Farnesyl diphosphate + 5 Isopentenyl diphosphate <=> all-trans-Octaprenyl diphosphate + 5 Diphosphate (R09248, EC 2.5.1.90). Catalysed by octaprenyl-diphosphate synthase: ispB (jhp_0225).
